Nitrogen metabolism in Sphingomonas phyllosphaerae 5 2
Subsystem of EMBL GEMs Sphingomonas phyllosphaerae 5 2, a genome-scale metabolic model of Sphingomonas phyllosphaerae 5 2. It holds 5 reactions and 5 genes.
The model file names no subsystems; reactions are grouped by the subsystem or pathway that their identifiers have in BiGG, VMH, KEGG or MetaCyc, so a group may be only a fragment of its pathway.

- 2-Oxoglutarate + L-Glutamine + 2 H+ + 2 Reduced ferredoxin -> 2 L-Glutamate + 2 Oxidized ferredoxin in the cytosol. L-glutamate ferredoxin oxidoreductase (EC 1.4.7.1), encoded by WP_022687367.1.
- CO2 + 5,10-Methylenetetrahydrofolate + NADH + Ammonium -> Glycine + NAD+ + 5,6,7,8-Tetrahydrofolate in the cytosol. GLYCL 2 (EC 2.1.2.10), encoded by WP_022686246.1.
- CO2 + H2O <-> Carbonic acid in the cytosol. Carboxylic acid dissociation, encoded by WP_022685658.1 or WP_081645357.1.
- 2 H+ + Nitrate + 2 Reduced ferredoxin -> H2O + Nitrite + 2 Oxidized ferredoxin in the cytosol. Ferredoxin-nitrate reductase (EC 1.7.7.2), encoded by WP_022684985.1.
- 3 Menaquinol 8 [cytosol] + 2 H+ [periplasm] + Nitrite [periplasm] -> 3 Menaquinone 8 [cytosol] + 2 H2O [periplasm] + Ammonium [periplasm]. Nitrite Reductase (Menaquinole-8, periplasm), no gene assigned.